Stickland Reaction in an organism or community that the file does not name
Subsystem of SRR9274667.asm1 (Gibbons-Lab/2021_microbiome_course_data), a genome-scale metabolic model of an organism or community that the file does not name. It holds 5 reactions and 3 genes.
The model file names no subsystems; reactions are grouped by the subsystem or pathway that their identifiers have in BiGG, VMH, KEGG or MetaCyc, so a group may be only a fragment of its pathway.

1. Branched-chain-amino-acid transaminase
   (S)-3-Methyl-2-oxopentanoate + L-Glutamate <-> 2-Oxoglutarate + L-Isoleucine  (cytosol)
   Genes: k141_347_37

2. D-alanine transaminase, EC 2.6.1.21
   2-Oxoglutarate + D-Alanine <-> D-Glutamate + Pyruvate  (cytosol)
   Genes: k141_288_77
   Rhea 15869, 15870; KEGG R01148; MetaNetX MNXR95696

3. OIVD2E
   (S)-3-Methyl-2-oxopentanoate + CoA + 4 H+ + NAD+ -> CO2 + 2-methylbutanoyl-CoA + NADH  (cytosol)

4. SR5
   Glycine betaine + Phosphate + Reduced thioredoxin + H+ -> Acetyl phosphate + H2O + Trimethylamine + Oxidized thioredoxin  (cytosol)

5. VOR2bE
   3-Methyl-2-oxobutanoate + CoA + Oxidized ferredoxin -> CO2 + Reduced ferredoxin + H+ + Isobutyryl-CoA  (cytosol)
   Genes: k141_94_30

Genes: k141_288_77, k141_347_37, k141_94_30